Akkermansia muciniphila ATCC BAA 835 (maitevs/proyecto_redes): Transport, Outer Membrane
Organism: Akkermansia muciniphila
9 reactions.
The model file names no subsystems; reactions are grouped by the subsystem or pathway that their identifiers have in BiGG, VMH, KEGG or MetaCyc, so a group may be only a fragment of its pathway.

1. L-alanyl-L-histidine diffusion extracellular to periplasm (ALAHIStex)
   L-alanyl-L-histidine [extracellular] ⇌ L-alanyl-L-histidine [periplasm]

2. L-alanyl-L-leucine diffusion extracellular to periplasm (ALALEUtex)
   L-alanyl-L-leucine [extracellular] ⇌ L-alanyl-L-leucine [periplasm]

3. L-alanyl-L-threonine diffusion extracellular to periplasm (ALATHRtex)
   L-alanyl-L-threonine [extracellular] ⇌ L-alanyl-L-threonine [periplasm]

4. Benzoate diffusion extracellular to periplasm (BZtex)
   Benzoate [extracellular] ⇌ Benzoate [periplasm]

5. Glycyl-L-glutamine diffusion extracellular to periplasm (GLYGLNtex)
   Glycyl-L-glutamine [extracellular] ⇌ Glycyl-L-glutamine [periplasm]

6. Glycyl-L-glutamate diffusion extracellular to periplasm (GLYGLUtex)
   Glycyl-L-glutamate [extracellular] ⇌ Glycyl-L-glutamate [periplasm]

7. Glycyl-L-methionine diffusion extracellular to periplasm (GLYMETtex)
   Glycyl-L-methionine [extracellular] ⇌ Glycyl-L-methionine [periplasm]

8. Glycylphenylalanine diffusion extracellular to periplasm (GLYPHEtex)
   Glycylphenylalanine [extracellular] ⇌ Glycylphenylalanine [periplasm]

9. N-acetylneuraminate diffusion extracellular to periplasm (ACNAMtex)
   N-acetylneuraminate [extracellular] ⇌ N-acetylneuraminate [periplasm]